fumarateanerobicNO3 (SBRG/MetPath): Lipopolysaccharide Biosynthesis / Recycling
Organism: Escherichia coli str. K-12 substr. MG1655
71 reactions and 56 genes.

- Undecaprenyl-diphospho N-acetylglucosamine-N-acetylmannosaminuronate-N-acetamido-4,6-dideoxy-D-galactose [cytosol] => Undecaprenyl-diphospho N-acetylglucosamine-N-acetylmannosaminuronate-N-acetamido-4,6-dideoxy-D-galactose [periplasm]. Enterobacterial common antigen transferase (flippase, cytoplasm to periplasm), encoded by wzxE [b3792].
- 2 Undecaprenyl-diphospho N-acetylglucosamine-N-acetylmannosaminuronate-N-acetamido-4,6-dideoxy-D-galactose => (enterobacterial common antigen)x2 undecaprenyl-diphosphate + H+ + Undecaprenyl diphosphate in the periplasm. Enterobacterial common antigen polymerase (periplasm), encoded by wzyE [b3793] and wzzE [b3785].
- (enterobacterial common antigen)x2 undecaprenyl-diphosphate + Undecaprenyl-diphospho N-acetylglucosamine-N-acetylmannosaminuronate-N-acetamido-4,6-dideoxy-D-galactose => (enterobacterial common antigen)x3 undecaprenyl-diphosphate + H+ + Undecaprenyl diphosphate in the periplasm. Enterobacterial common antigen polymerase (periplasm), encoded by wzyE [b3793] and wzzE [b3785].
- (enterobacterial common antigen)x3 undecaprenyl-diphosphate + Undecaprenyl-diphospho N-acetylglucosamine-N-acetylmannosaminuronate-N-acetamido-4,6-dideoxy-D-galactose => (enterobacterial common antigen)x4 undecaprenyl-diphosphate + H+ + Undecaprenyl diphosphate in the periplasm. Enterobacterial common antigen polymerase (periplasm), encoded by wzyE [b3793] and wzzE [b3785].
- Core oligosaccharide lipid A + (enterobacterial common antigen)x4 undecaprenyl-diphosphate => (enterobacterial common antigen)x4 core oligosaccharide lipid A + H+ + Undecaprenyl diphosphate in the periplasm. Enterobacterial common antigen (x4) O-antigen ligase (periplasm), encoded by waaL [b3622].
- ATP [cytosol] + H2O [cytosol] + (enterobacterial common antigen)x4 core oligosaccharide lipid A [periplasm] => ADP [cytosol] + H+ [cytosol] + Phosphate [cytosol] + (enterobacterial common antigen)x4 core oligosaccharide lipid A [extracellular space]. Enterobacterial common antigen (x4) core oligosaccharide lipid A transport via ABC system (periplasm to extracellular), encoded by lptA [b3200] and lptB [b3201] and lptC [b3199] and lptF [b4261] and lptG [b4262].
- Core oligosaccharide lipid A + Undecaprenyl diphosphate => Core oligosaccharide lipid A diphosphate + Undecaprenyl phosphate in the periplasm. Lipid A core kinase (periplasm), encoded by lpxT [b2174].
- ATP [cytosol] + H2O [cytosol] + Core oligosaccharide lipid A diphosphate [periplasm] => ADP [cytosol] + H+ [cytosol] + Phosphate [cytosol] + Core oligosaccharide lipid A diphosphate [extracellular space]. Core oligosaccharide lipid A diphosphate transport via ABC system (periplasm to extracellular), encoded by lptA [b3200] and lptB [b3201] and lptC [b3199] and lptF [b4261] and lptG [b4262].
- Undecaprenyl phosphate [periplasm] => Undecaprenyl phosphate [cytosol]. Undecaprenyl phosphate transport (cytoplasm to periplasm), no gene assigned.
- Undecaprenyl phosphate + Uridine 5''-diphospho-{beta}-4-deoxy-4-formamido-L-arabinose => Undecaprenyl phosphate-4-amino-4-formyl-L-arabinose + UDP in the cytosol. Undecaprenyl phosphate-L-Ara4FN transferase, encoded by arnC [b2254].
- H2O + Undecaprenyl phosphate-4-amino-4-formyl-L-arabinose => Formate + Undecaprenyl phosphate-4-amino-4-deoxy-L-arabinose in the cytosol. Undecaprenyl phosphate-L-Ara4FN formylase, encoded by arnD [b2256].
- Undecaprenyl phosphate-4-amino-4-deoxy-L-arabinose [cytosol] => Undecaprenyl phosphate-4-amino-4-deoxy-L-arabinose [periplasm]. Transport (cytoplasm to periplasm), encoded by arnE [b4544] and arnF [b2258].
- Core oligosaccharide lipid A + Undecaprenyl phosphate-4-amino-4-deoxy-L-arabinose => 4-Amino-4-deoxy-L-arabinose modified core oligosaccharide lipid A + Undecaprenyl phosphate in the periplasm. 4-amino-4-deoxy-L-arabinotransferase (LPS lipid A modification, periplasmic face of membrane)), encoded by arnT [b2257].
- ATP [cytosol] + H2O [cytosol] + 4-Amino-4-deoxy-L-arabinose modified core oligosaccharide lipid A [periplasm] => ADP [cytosol] + H+ [cytosol] + Phosphate [cytosol] + 4-Amino-4-deoxy-L-arabinose modified core oligosaccharide lipid A [extracellular space]. Arabinose modified core oligosaccharide lipid A transport via ABC system (periplasm to extracellular), encoded by lptA [b3200] and lptB [b3201] and lptC [b3199] and lptF [b4261] and lptG [b4262].
- ATP [cytosol] + H2O [cytosol] + KDO(2)-lipid IV(A) [periplasm] => ADP [cytosol] + H+ [cytosol] + Phosphate [cytosol] + KDO(2)-lipid IV(A) [extracellular space]. KDO(2)-lipid IV A transport via ABC system (periplasm to extracellular), encoded by lptA [b3200] and lptB [b3201] and lptC [b3199] and lptF [b4261] and lptG [b4262].
- D-Arabinose 5-phosphate + H2O + Phosphoenolpyruvate => 3-Deoxy-D-manno-octulosonate 8-phosphate + Phosphate in the cytosol. 3-deoxy -D-manno-octulosonic -acid 8-phosphate synthase (EC 2.5.1.55), encoded by kdsA [b1215].
- H2O + 3-Deoxy-D-manno-octulosonate 8-phosphate => 3-Deoxy-D-manno-2-octulosonate + Phosphate in the cytosol. 3-deoxy-manno-octulosonate-8-phosphatase (EC 3.1.3.45), encoded by kdsC [b3198].
- CTP + 3-Deoxy-D-manno-2-octulosonate => CMP-3-deoxy-D-manno-octulosonate + Diphosphate in the cytosol. 3-deoxy-manno-octulosonate cytidylyltransferase (EC 2.7.7.38), encoded by kdsB [b0918].
- CMP-3-deoxy-D-manno-octulosonate + 2,3,2'3'-Tetrakis(beta-hydroxymyristoyl)-D-glucosaminyl-1,6-beta-D-glucosamine 1,4'-bisphosphate => CMP + H+ + KDO-lipid IV(A) in the cytosol. 3-deoxy-D-manno-octulosonic acid transferase (EC 2.4.99.12), encoded by waaA [b3633].
- CMP-3-deoxy-D-manno-octulosonate + KDO-lipid IV(A) => CMP + H+ + KDO(2)-lipid IV(A) in the cytosol. 3-deoxy-D-manno-octulosonic acid transferase (EC 2.4.99.13), encoded by waaA [b3633].
- Dodecanoyl-ACP (n-C12:0ACP) + KDO(2)-lipid IV(A) => Acyl carrier protein + KDO(2)-lipid IV(A) with laurate in the cytosol. Endotoxin Synthesis (lauroyl transferase) (EC 2.3.1.241), encoded by lpxL [b1054].
- (R)-3-Hydroxytetradecanoyl-[acyl-carrier protein] + UDP-N-acetyl-D-glucosamine <=> Acyl carrier protein + UDP-3-O-(3-hydroxytetradecanoyl)-N-acetylglucosamine in the cytosol. UDP-N-acetylglucosamine acyltransferase (EC 2.3.1.129), encoded by acpP [b1094] and lpxA [b0181].
- H2O + UDP-3-O-(3-hydroxytetradecanoyl)-N-acetylglucosamine => Acetate + UDP-3-O-(3-hydroxytetradecanoyl)-D-glucosamine in the cytosol. UDP-3-O-acetylglucosamine deacetylase (EC 3.5.1.108), encoded by lpxC [b0096].
- (R)-3-Hydroxytetradecanoyl-[acyl-carrier protein] + UDP-3-O-(3-hydroxytetradecanoyl)-D-glucosamine => Acyl carrier protein + H+ + UDP-2,3-bis(3-hydroxytetradecanoyl)glucosamine in the cytosol. UDP-3-O-(3-hydroxymyristoyl)glucosamine acyltransferase (EC 2.3.1.191), encoded by lpxD [b0179].
- 2,3-Bis(3-hydroxytetradecanoyl)-beta-D-glucosaminyl 1-phosphate + UDP-2,3-bis(3-hydroxytetradecanoyl)glucosamine => H+ + Lipid A Disaccharide + UDP in the cytosol. Lipid A disaccaride synthase (EC 2.4.1.182), encoded by lpxB [b0182].
- ATP + Lipid A Disaccharide => ADP + H+ + 2,3,2'3'-Tetrakis(beta-hydroxymyristoyl)-D-glucosaminyl-1,6-beta-D-glucosamine 1,4'-bisphosphate in the cytosol. Tetraacyldisaccharide 4'kinase (EC 2.7.1.130), encoded by lpxK [b0915].
- H2O + UDP-2,3-bis(3-hydroxytetradecanoyl)glucosamine => 2 H+ + 2,3-Bis(3-hydroxytetradecanoyl)-beta-D-glucosaminyl 1-phosphate + UMP in the cytosol. UDP-sugar hydrolase (EC 3.6.1.54), encoded by lpxH [b0524].
- KDO(2)-lipid IV(A) with laurate + Myristoyl-ACP (n-C14:0ACP) => Acyl carrier protein + KDO(2)-lipid (A) in the cytosol. Endotoxin Synthesis (myristoyl transferase) (EC 2.3.1.243), encoded by lpxM [b1855].
- ADP-L-glycero-D-manno-heptose + KDO(2)-lipid (A) => ADP + H+ + Heptosyl-kdo2-lipidA in the cytosol. Heptosyltransferase I (LPS core synthesis) (EC 2.4), encoded by waaC [b3621].
- ADP-L-glycero-D-manno-heptose + Heptosyl-kdo2-lipidA => ADP + H+ + Heptosyl-heptosyl-kdo2-lipidA in the cytosol. Heptosyltransferase II (LPS core synthesis) (EC 2), encoded by waaF [b3620].
- ATP + Heptosyl-heptosyl-kdo2-lipidA => ADP + H+ + Phospho-heptosyl-heptosyl-kdo2-lipidA in the cytosol. LPS heptose kinase I (LPS core synthesis), encoded by waaP [b3630].
- ADP-L-glycero-D-manno-heptose + Phospho-heptosyl-heptosyl-kdo2-lipidA => ADP + H+ + Heptosyl-phospho-heptosyl-heptosyl-kdo2-lipidA in the cytosol. Heptosyltransferase III (LPS core synthesis), encoded by waaQ [b3632].
- ATP + Heptosyl-phospho-heptosyl-heptosyl-kdo2-lipidA => ADP + H+ + Phospho-heptosyl-phospho-heptosyl-heptosyl-kdo2-lipidA in the cytosol. LPS heptose kinase II (LPS core synthesis), encoded by waaY [b3625].
- CMP-3-deoxy-D-manno-octulosonate + Phospho-heptosyl-phospho-heptosyl-heptosyl-kdo2-lipidA => CMP + H+ + Kdo-phospho-heptosyl-phospho-heptosyl-heptosyl-kdo2-lipidA in the cytosol. 3-deoxy-D-manno-octulosonic acid transferase III (LPS core biosynthesis), encoded by waaZ [b3624].
- DTDP-L-rhamnose + Kdo-phospho-heptosyl-phospho-heptosyl-heptosyl-kdo2-lipidA => DTDP + H+ + Inner core oligosaccharide lipid A (E coli) in the cytosol. Rhamnosyltransferase I (LPS core biosynthesis), encoded by waaS [b3629].
- Inner core oligosaccharide lipid A (E coli) + UDPglucose => Glucosyl-inner core oligosaccharide lipid A + H+ + UDP in the cytosol. Glucosyltransferase I (LPS core synthesis), encoded by waaG [b3631].
- Glucosyl-inner core oligosaccharide lipid A + UDPglucose => Galactosyl-glucosyl-inner core oligosaccharide lipid A + H+ + UDP in the cytosol. Galactosyltransferase I (LPS core synthesis), encoded by waaB [b3628].
- Galactosyl-glucosyl-inner core oligosaccharide lipid A + UDPglucose => Glucosyl-galactosyl-glucosyl-inner core oligosaccharide lipid A + H+ + UDP in the cytosol. Glucosyltransferase II (LPS core synthesis), encoded by waaO [b3627].
- Glucosyl-galactosyl-glucosyl-inner core oligosaccharide lipid A + UDPglucose => Glucosyl-glucosyl-galactosyl-glucosyl-inner core oligosaccharide lipid A + H+ + UDP in the cytosol. Glucosyltransferase III (LPS core synthesis), encoded by waaJ [b3626].
- ADP-L-glycero-D-manno-heptose + Glucosyl-glucosyl-galactosyl-glucosyl-inner core oligosaccharide lipid A => ADP + Core oligosaccharide lipid A + H+ in the cytosol. Heptosyltransferase IV (LPS core synthesis) (EC 2.4.1.56), encoded by waaU [b3623].
- ATP [cytosol] + Core oligosaccharide lipid A [cytosol] + H2O [cytosol] => ADP [cytosol] + H+ [cytosol] + Phosphate [cytosol] + Core oligosaccharide lipid A [periplasm]. Core oligosaccharide lipid A transport via ABC system (periplasm), encoded by msbA [b0914].
- ATP [cytosol] + H2O [cytosol] + Core oligosaccharide lipid A [periplasm] => ADP [cytosol] + H+ [cytosol] + Phosphate [cytosol] + Core oligosaccharide lipid A [extracellular space]. Core oligosaccharide lipid A transport via ABC system (periplasm to extracellular), encoded by lptA [b3200] and lptB [b3201] and lptC [b3199] and lptF [b4261] and lptG [b4262].
- Core oligosaccharide lipid A + H+ + Hexadecanoate (n-C16:0) => H2O + Hepta-acylated core oligosaccharide lipid A (E. coli) in the extracellular space. Core oligosaccharide lipid A:hexadecanoate transferase (n-C16:0) (extracellular membrane), encoded by pagP [b0622].
- Core oligosaccharide lipid A + (O16 antigen)x4 undecaprenyl diphosphate => H+ + (O16 antigen)x4 core oligosaccharide lipid A + Undecaprenyl diphosphate in the periplasm. O16 anitgen (x4) ligase (periplasm), encoded by waaL [b3622].
- ATP [cytosol] + H2O [cytosol] + (O16 antigen)x4 core oligosaccharide lipid A [periplasm] => ADP [cytosol] + H+ [cytosol] + Phosphate [cytosol] + (O16 antigen)x4 core oligosaccharide lipid A [extracellular space]. O16 antigen (x4) core oligosaccharide lipid A transport via ABC system (periplasm to extracellular), encoded by lptA [b3200] and lptB [b3201] and lptC [b3199] and lptF [b4261] and lptG [b4262].
- ATP [cytosol] + H2O [cytosol] + KDO(2)-lipid (A) [cytosol] => ADP [cytosol] + H+ [cytosol] + Phosphate [cytosol] + KDO(2)-lipid (A) [periplasm]. Lipid A transport via ABC system (periplasm), encoded by msbA [b0914].
- ATP [cytosol] + H2O [cytosol] + KDO(2)-lipid (A) [periplasm] => ADP [cytosol] + H+ [cytosol] + Phosphate [cytosol] + KDO(2)-lipid (A) [extracellular space]. Lipid A transport via ABC system (periplasm to extracellular), encoded by lptA [b3200] and lptB [b3201] and lptC [b3199] and lptF [b4261] and lptG [b4262].
- H+ + Hexadecanoate (n-C16:0) + KDO(2)-lipid (A) => H2O + Hepta-acylated KDO(2)-lipid (A) in the extracellular space. Lipid A:hexadecanoate transferase (n-C16:0) (extracellular membrane), encoded by pagP [b0622].
- KDO(2)-lipid (A) + Phosphatidylethanolamine (dihexadec-9enoyl, n-C16:1) => 1,2-Diacyl-sn-glycerol (dihexadec-9-enoyl, n-C16:1) + Phosphoethanolamine KDO(2)-lipid (A) in the periplasm. Phosphoethanolamine transferase (c-C16:1), encoded by eptB [b3546].
- ATP [cytosol] + H2O [cytosol] + Phosphoethanolamine KDO(2)-lipid (A) [periplasm] => ADP [cytosol] + H+ [cytosol] + Phosphate [cytosol] + Phosphoethanolamine KDO(2)-lipid (A) [extracellular space]. Phosphoethanolamine lipid A transport via ABC system (periplasm to extracellular), encoded by lptA [b3200] and lptB [b3201] and lptC [b3199] and lptF [b4261] and lptG [b4262].
- KDO(2)-lipid (A) + Phosphatidylethanolamine (dioctadec-11-enoyl, n-C18:1) => 1,2-Diacyl-sn-glycerol (dioctadec-11-enoyl, n-C18:1) + Phosphoethanolamine KDO(2)-lipid (A) in the periplasm. Phosphoethanolamine transferase (c-C16:1), encoded by eptB [b3546].
- Cis-hexadec-9-enoyl-[acyl-carrier protein] (n-C16:1) + KDO(2)-lipid IV(A) => Acyl carrier protein + KDO(2)-lipid IV(A) with palmitoleoyl in the cytosol. Endotoxin Synthesis (palmitoleoyl ACP), encoded by lpxP [b2378].
- KDO(2)-lipid IV(A) with palmitoleoyl + Myristoyl-ACP (n-C14:0ACP) => Acyl carrier protein + Cold adapted KDO(2)-lipid (A) in the cytosol. Endotoxin Synthesis (myristoyl transferase), encoded by lpxM [b1855].
- ATP [cytosol] + H2O [cytosol] + Cold adapted KDO(2)-lipid (A) [cytosol] => ADP [cytosol] + H+ [cytosol] + Phosphate [cytosol] + Cold adapted KDO(2)-lipid (A) [periplasm]. Lipid (cold) A transport via ABC system (periplasm), encoded by msbA [b0914].
- ATP [cytosol] + H2O [cytosol] + Cold adapted KDO(2)-lipid (A) [periplasm] => ADP [cytosol] + H+ [cytosol] + Phosphate [cytosol] + Cold adapted KDO(2)-lipid (A) [extracellular space]. Cold lipid A transport via ABC system (periplasm to extracellular), encoded by lptA [b3200] and lptB [b3201] and lptC [b3199] and lptF [b4261] and lptG [b4262].
- Acetyl-CoA + Rhamanosyl-N-acetylglucosamyl-undecaprenyl diphosphate => O-acetyl-rhamanosyl-N-acetylglucosamyl-undecaprenyl diphosphate + CoA in the cytosol. Rhamanosyl-N-acetylglucosamyl-undecaprenyl diphosphate O-acetyltransferase (LPS O16 antigen biosynthesis), encoded by wbbJ [b2033].
- O-acetyl-rhamanosyl-N-acetylglucosamyl-undecaprenyl diphosphate + UDPglucose => Glucosyl-O-acetyl-rhamanosyl-N-acetylglucosamyl-undecaprenyl diphosphate + H+ + UDP in the cytosol. Glucosyltransferase I (LPS O16 antigen biosynthesis), encoded by wbbK [b2032].
- Glucosyl-O-acetyl-rhamanosyl-N-acetylglucosamyl-undecaprenyl diphosphate + UDP-D-galacto-1,4-furanose => Galactofuranosyl-glucosyl-O-acetyl-rhamanosyl-N-acetylglucosamyl-undecaprenyl diphosphate + H+ + UDP in the cytosol. Galactofuranosyltransferase (LPS O16 antigen biosynthesis), encoded by wbbI [b2034].
- Galactofuranosyl-glucosyl-O-acetyl-rhamanosyl-N-acetylglucosamyl-undecaprenyl diphosphate + UDPglucose => H+ + O16 antigen undecaprenyl diphosphate + UDP in the cytosol. Glucosyltransferase II (LPS O16 antigen biosynthesis), no gene assigned.
- O16 antigen undecaprenyl diphosphate [cytosol] => O16 antigen undecaprenyl diphosphate [periplasm]. O16 antigen (flippase, cytoplasm to periplasm), encoded by rfbX [b2037].
- 2 O16 antigen undecaprenyl diphosphate => H+ + (O16 antigen)x2 undecaprenyl diphosphate + Undecaprenyl diphosphate in the periplasm. O16 antigen polymerase (periplasm), encoded by wbbH [b2035] and wzzB [b2027].
- (O16 antigen)x2 undecaprenyl diphosphate + O16 antigen undecaprenyl diphosphate => H+ + (O16 antigen)x3 undecaprenyl diphosphate + Undecaprenyl diphosphate in the periplasm. O16 antigen polymerase (periplasm), encoded by wbbH [b2035] and wzzB [b2027].
- (O16 antigen)x3 undecaprenyl diphosphate + O16 antigen undecaprenyl diphosphate => H+ + (O16 antigen)x4 undecaprenyl diphosphate + Undecaprenyl diphosphate in the periplasm. O16 antigen polymerase (periplasm), encoded by wbbH [b2035] and wzzB [b2027].
- Sedoheptulose 7-phosphate => D-Glycero-D-manno-heptose 7-phosphate in the cytosol. Sedoheptulose 7-phosphate isomerase (EC 5.3.1.28), encoded by gmhA [b0222].
- ATP + D-Glycero-D-manno-heptose 7-phosphate => ADP + D-Glycero-D-manno-heptose 1,7-bisphosphate + H+ in the cytosol. D-glycero-D-manno-heptose 7-phosphate kinase, encoded by hldE [b3052].
- D-Glycero-D-manno-heptose 1,7-bisphosphate + H2O => D-Glycero-D-manno-heptose 1-phosphate + Phosphate in the cytosol. D-glycero-D-manno-heptose 1,7-bisphosphate phosphatase, encoded by gmhB [b0200].
- ATP + D-Glycero-D-manno-heptose 1-phosphate + H+ => ADP-D-glycero-D-manno-heptose + Diphosphate in the cytosol. D-glycero-D-manno-hepose 1-phosphate adenyltransferase (EC 2.7.7.70), encoded by hldE [b3052].
- ADP-D-glycero-D-manno-heptose => ADP-L-glycero-D-manno-heptose in the cytosol. ADP-D-glycero-D-manno-heptose epimerase (EC 5.1.3.20), encoded by rfaD [b3619].
- NAD+ + UDP-D-glucuronate => CO2 + NADH + UDP-4-keto-pyranose in the cytosol. UDP-glucuronate C-4'' decarboxylase (EC 1.1.1.305), encoded by arnA [b2255].
- L-Glutamate + UDP-4-keto-pyranose <=> 2-Oxoglutarate + Uridine 5''-diphospho-{beta}-4-deoxy-4-amino-L-arabinose in the cytosol. UDP-4''-ketopentose:UDP-4-amino-4-deoxy-L-arabinose aminotransferase (EC 2.6.1.87), encoded by arnB [b2253].
- 10-Formyltetrahydrofolate + Uridine 5''-diphospho-{beta}-4-deoxy-4-amino-L-arabinose => H+ + 5,6,7,8-Tetrahydrofolate + Uridine 5''-diphospho-{beta}-4-deoxy-4-formamido-L-arabinose in the cytosol. UDP-L-Ara4N formyltransferase (EC 2.1.2.13), encoded by arnA [b2255].

Genes: lptA, lptB, lptC, lptF, lptG, rfaD, lpxT, msbA, waaL, wzyE, wzzE, wzxE, lpxL, lpxM, lpxP, waaB, waaG, waaO, waaJ, hldE, gmhB, waaP, waaY, waaC, waaF, waaQ, waaU, kdsB, kdsC, kdsA, arnT, pagP, lpxB, waaA, waaZ, wbbH, wzzB, wbbJ, rfbX, wbbI, wbbK, eptB, waaS, gmhA, lpxK, lpxD, acpP, lpxA, arnA, arnB, lpxC, arnE, arnF, arnD, arnC, lpxH